Metabolic pathways - Xanthomonas citri subsp. citri 306 (part 2 of 8)
KEGG pathway xct01100
Organism: Xanthomonas citri subsp. citri 306 (Prokaryotes > Bacteria > other Gammaproteobacteria > Xanthomonas)
The steps and any description are KEGG's general ones. This genome's genes are matched to them by orthology.

Histidine biosynthesis, PRPP => histidine (module M00026, complete in this genome):
(6) D-erythro-1-(Imidazol-4-yl)glycerol 3-phosphate <=> 3-(Imidazol-4-yl)-2-oxopropyl phosphate. D-erythro-1-(Imidazol-4-yl)glycerol 3-phosphate <=> 3-(Imidazol-4-yl)-2-oxopropyl phosphate + H2O (R03457, EC 4.2.1.19). Catalysed by imidazoleglycerol-phosphate dehydratase / histidinol-phosphatase: J151_01987.
(7) 3-(Imidazol-4-yl)-2-oxopropyl phosphate <=> L-Histidinol phosphate. L-Histidinol phosphate + 2-Oxoglutarate <=> 3-(Imidazol-4-yl)-2-oxopropyl phosphate + L-Glutamate (R03243, EC 2.6.1.9). Catalysed by histidinol-phosphate aminotransferase: J151_01780, J151_01986, J151_03607.
(8) L-Histidinol phosphate <=> L-Histidinol. L-Histidinol phosphate + H2O <=> L-Histidinol + Orthophosphate (R03013, EC 3.1.3.15). Catalysed by imidazoleglycerol-phosphate dehydratase / histidinol-phosphatase: J151_01987.
(9) L-Histidinol <=> L-Histidinal. L-Histidinol + NAD+ <=> L-Histidinal + NADH + H+ (R03012, EC 1.1.1.23). Catalysed by histidinol dehydrogenase: J151_01985.
(10) L-Histidinal <=> L-Histidine. L-Histidinal + H2O + NAD+ <=> L-Histidine + NADH + H+ (R01163, EC 1.1.1.23). Catalysed by histidinol dehydrogenase: J151_01985.

Glycolysis (Embden-Meyerhof pathway), glucose => pyruvate (module M00001, complete in this genome):
(1) alpha-D-Glucose <=> alpha-D-Glucose 6-phosphate. ATP + alpha-D-Glucose <=> ADP + alpha-D-Glucose 6-phosphate (R01786, EC 2.7.1.2). Catalysed by glucokinase: J151_02229, J151_03256, J151_03302.
(2) alpha-D-Glucose 6-phosphate <=> D-Fructose 6-phosphate. Reaction R13199 (J151_01945), as in step 9 of module M00004.
(3) D-Fructose 6-phosphate <=> D-Fructose 1,6-bisphosphate. ATP + D-Fructose 6-phosphate <=> ADP + D-Fructose 1,6-bisphosphate (R00756, EC 2.7.1.11). Catalysed by ATP-dependent phosphofructokinase / diphosphate-dependent phosphofructokinase: J151_03622.
(4) D-Fructose 1,6-bisphosphate <=> Glycerone phosphate + D-Glyceraldehyde 3-phosphate (R01068, EC 4.1.2.13). Catalysed by fructose-bisphosphate aldolase, class I: J151_03528.
(5) Glycerone phosphate <=> D-Glyceraldehyde 3-phosphate. D-Glyceraldehyde 3-phosphate <=> Glycerone phosphate (R01015, EC 5.3.1.1). Catalysed by triosephosphate isomerase (TIM): J151_02887.
(6) D-Glyceraldehyde 3-phosphate <=> 3-Phospho-D-glyceroyl phosphate. D-Glyceraldehyde 3-phosphate + Orthophosphate + NAD+ <=> 3-Phospho-D-glyceroyl phosphate + NADH + H+ (R01061, EC 1.2.1.12). Catalysed by glyceraldehyde 3-phosphate dehydrogenase (phosphorylating): J151_03536.
(7) 3-Phospho-D-glyceroyl phosphate <=> 3-Phospho-D-glycerate. ATP + 3-Phospho-D-glycerate <=> ADP + 3-Phospho-D-glyceroyl phosphate (R01512, EC 2.7.2.3). Catalysed by phosphoglycerate kinase: J151_03531.
(8) 3-Phospho-D-glycerate <=> 2-Phospho-D-glycerate. 2-Phospho-D-glycerate <=> 3-Phospho-D-glycerate (R01518, EC 5.4.2.11). Catalysed by 2,3-bisphosphoglycerate-dependent phosphoglycerate mutase: J151_03057.
(9) 2-Phospho-D-glycerate <=> Phosphoenolpyruvate. 2-Phospho-D-glycerate <=> Phosphoenolpyruvate + H2O (R00658, EC 4.2.1.11). Catalysed by enolase 1/2/3: J151_01873.
(10) Phosphoenolpyruvate <=> Pyruvate. ATP + Pyruvate <=> ADP + Phosphoenolpyruvate (R00200, EC 2.7.1.40). Catalysed by pyruvate kinase: J151_03529.

Lysine biosynthesis, succinyl-DAP pathway, aspartate => lysine (module M00016, complete in this genome):
(1) L-Aspartate <=> 4-Phospho-L-aspartate. ATP + L-Aspartate <=> ADP + 4-Phospho-L-aspartate (R00480, EC 2.7.2.4). Catalysed by bifunctional aspartokinase / homoserine dehydrogenase 1: J151_01976; bifunctional diaminopimelate decarboxylase / aspartate kinase: J151_03096.
(2) 4-Phospho-L-aspartate <=> L-Aspartate 4-semialdehyde. L-Aspartate 4-semialdehyde + Orthophosphate + NADP+ <=> 4-Phospho-L-aspartate + NADPH + H+ (R02291, EC 1.2.1.11). Catalysed by aspartate-semialdehyde dehydrogenase: J151_02905.
(3) L-Aspartate 4-semialdehyde <=> (2S,4S)-4-Hydroxy-2,3,4,5-tetrahydrodipicolinate. L-Aspartate 4-semialdehyde + Pyruvate <=> (2S,4S)-4-Hydroxy-2,3,4,5-tetrahydrodipicolinate + H2O (R10147, EC 4.3.3.7). Catalysed by 4-hydroxy-tetrahydrodipicolinate synthase: J151_01914.
(4) (2S,4S)-4-Hydroxy-2,3,4,5-tetrahydrodipicolinate <=> 2,3,4,5-Tetrahydrodipicolinate. 2,3,4,5-Tetrahydrodipicolinate + NAD+ + H2O <=> (2S,4S)-4-Hydroxy-2,3,4,5-tetrahydrodipicolinate + NADH + H+ (R04198, EC 1.17.1.8). Catalysed by 4-hydroxy-tetrahydrodipicolinate reductase: J151_02016. Alternatively: 2,3,4,5-Tetrahydrodipicolinate + NADP+ + H2O <=> (2S,4S)-4-Hydroxy-2,3,4,5-tetrahydrodipicolinate + NADPH + H+ (R04199, EC 1.17.1.8). Catalysed by 4-hydroxy-tetrahydrodipicolinate reductase: J151_02016.
(5) 2,3,4,5-Tetrahydrodipicolinate <=> N-Succinyl-2-L-amino-6-oxoheptanedioate. Succinyl-CoA + 2,3,4,5-Tetrahydrodipicolinate + H2O <=> CoA + N-Succinyl-2-L-amino-6-oxoheptanedioate (R04365, EC 2.3.1.117). Catalysed by 2,3,4,5-tetrahydropyridine-2,6-dicarboxylate N-succinyltransferase: J151_01577.
(6) N-Succinyl-2-L-amino-6-oxoheptanedioate <=> N-Succinyl-LL-2,6-diaminoheptanedioate. N-Succinyl-LL-2,6-diaminoheptanedioate + 2-Oxoglutarate <=> N-Succinyl-2-L-amino-6-oxoheptanedioate + L-Glutamate (R04475, EC 2.6.1.17). Catalysed by acetylornithine/N-succinyldiaminopimelate aminotransferase: J151_03613.
(7) N-Succinyl-LL-2,6-diaminoheptanedioate <=> LL-2,6-Diaminoheptanedioate. N-Succinyl-LL-2,6-diaminoheptanedioate + H2O <=> Succinate + LL-2,6-Diaminoheptanedioate (R02734, EC 3.5.1.18). Catalysed by succinyl-diaminopimelate desuccinylase: J151_01579.
(8) LL-2,6-Diaminoheptanedioate <=> meso-2,6-Diaminoheptanedioate (R02735, EC 5.1.1.7). Catalysed by diaminopimelate epimerase: J151_00755.
(9) meso-2,6-Diaminoheptanedioate <=> L-Lysine. meso-2,6-Diaminoheptanedioate <=> L-Lysine + CO2 (R00451, EC 4.1.1.20). Catalysed by bifunctional diaminopimelate decarboxylase / aspartate kinase: J151_03096.

Heme biosynthesis, plants and bacteria, glutamate => heme (module M00121, complete in this genome):
(1) L-Glutamate <=> L-Glutamyl-tRNA(Glu). tRNA(Glu) + L-Glutamate + ATP <=> L-Glutamyl-tRNA(Glu) + Diphosphate + AMP (R05578, EC 6.1.1.17). Catalysed by glutamyl-tRNA synthetase: J151_03030.
(2) L-Glutamyl-tRNA(Glu) <=> (S)-4-Amino-5-oxopentanoate. L-Glutamyl-tRNA(Glu) + NADPH + H+ <=> (S)-4-Amino-5-oxopentanoate + tRNA(Glu) + NADP+ (R04109, EC 1.2.1.70). Catalysed by glutamyl-tRNA reductase: J151_01071.
(3) (S)-4-Amino-5-oxopentanoate <=> 5-Aminolevulinate. 5-Aminolevulinate <=> (S)-4-Amino-5-oxopentanoate (R02272, EC 5.4.3.8). Catalysed by glutamate-1-semialdehyde 2,1-aminomutase: J151_03604, J151_04423.
(4) 5-Aminolevulinate <=> Porphobilinogen. 2 5-Aminolevulinate <=> Porphobilinogen + 2 H2O (R00036, EC 4.2.1.24). Catalysed by porphobilinogen synthase: J151_04218.
(5) Porphobilinogen <=> Hydroxymethylbilane. 4 Porphobilinogen + H2O <=> Hydroxymethylbilane + 4 Ammonia (R00084, EC 2.5.1.61). Catalysed by hydroxymethylbilane synthase: J151_00744.
(6) Hydroxymethylbilane <=> Uroporphyrinogen III. Hydroxymethylbilane <=> Uroporphyrinogen III + H2O (R03165, EC 4.2.1.75). Catalysed by uroporphyrinogen-III synthase: J151_00333.
(7) Uroporphyrinogen III <=> Coproporphyrinogen III. Uroporphyrinogen III <=> Coproporphyrinogen III + 4 CO2 (R03197, EC 4.1.1.37). Catalysed by uroporphyrinogen decarboxylase: J151_03199.
(8) Coproporphyrinogen III <=> Protoporphyrinogen IX. Coproporphyrinogen III + Oxygen <=> Protoporphyrinogen IX + 2 CO2 + 2 H2O (R03220, EC 1.3.3.3). Catalysed by coproporphyrinogen III oxidase: J151_04288.
(9) Protoporphyrinogen IX <=> Protoporphyrin. Protoporphyrinogen IX + 3 Acceptor <=> Protoporphyrin + 3 Reduced acceptor (R12605, EC 1.3.99.-). Catalysed by protoporphyrinogen IX oxidase: J151_01548.
(10) Protoporphyrin <=> Heme. Protoporphyrin + Fe2+ <=> Heme + 2 H+ (R00310, EC 4.98.1.1). Catalysed by protoporphyrin/coproporphyrin ferrochelatase: J151_04403.

Cobalamin biosynthesis, cobyrinate a,c-diamide => cobalamin (module M00122, complete in this genome):
(1) Cob(II)yrinate a,c diamide <=> Adenosyl cobyrinate a,c diamide. 2 ATP + 2 Cob(II)yrinate a,c diamide + [Reduced NADPH---hemoprotein reductase] <=> 2 Triphosphate + 2 Adenosyl cobyrinate a,c diamide + [Oxidized NADPH---hemoprotein reductase] (R12184, EC 2.5.1.17). Catalysed by cob(I)alamin adenosyltransferase: J151_00997; cob(I)alamin adenosyltransferase: J151_03374.
(2) Adenosyl cobyrinate a,c diamide <=> Adenosyl cobyrinate hexaamide. Adenosyl cobyrinate a,c diamide + 4 L-Glutamine + 4 ATP + 4 H2O <=> Adenosyl cobyrinate hexaamide + 4 L-Glutamate + 4 Orthophosphate + 4 ADP (R05225, EC 6.3.5.10). Catalysed by adenosylcobyric acid synthase: J151_03370.
(3) Adenosyl cobyrinate hexaamide <=> Adenosyl cobinamide. ATP + Adenosyl cobyrinate hexaamide + (R)-1-Aminopropan-2-ol <=> ADP + Orthophosphate + Adenosyl cobinamide (R07302, EC 6.3.1.10). Catalysed by cobalamin biosynthesis protein CobC: J151_03371; adenosylcobinamide-phosphate synthase: J151_03373.
(4) Adenosyl cobinamide <=> Adenosyl cobinamide phosphate. Adenosyl cobinamide + ATP <=> Adenosyl cobinamide phosphate + ADP (R05221, EC 2.7.1.156). Catalysed by adenosylcobinamide kinase / adenosylcobinamide-phosphate guanylyltransferase: J151_03369. Alternatively: Adenosyl cobinamide + GTP <=> Adenosyl cobinamide phosphate + GDP (R06558, EC 2.7.1.156). Catalysed by adenosylcobinamide kinase / adenosylcobinamide-phosphate guanylyltransferase: J151_03369.
Alternative to steps 3-4: Adenosyl cobyrinate hexaamide <=> Adenosyl cobinamide phosphate. Adenosyl cobyrinate hexaamide + D-1-Aminopropan-2-ol O-phosphate + ATP <=> Adenosyl cobinamide phosphate + ADP + Orthophosphate (R06529, EC 6.3.1.10). Catalysed by cobalamin biosynthesis protein CobC: J151_03371; adenosylcobinamide-phosphate synthase: J151_03373.
(5) Adenosyl cobinamide phosphate <=> Adenosine-GDP-cobinamide. Adenosyl cobinamide phosphate + GTP <=> Adenosine-GDP-cobinamide + Diphosphate (R05222, EC 2.7.7.62). Catalysed by adenosylcobinamide kinase / adenosylcobinamide-phosphate guanylyltransferase: J151_03369.
(6) New starting compound: Dimethylbenzimidazole <=> N1-(5-Phospho-alpha-D-ribosyl)-5,6-dimethylbenzimidazole. Nicotinate D-ribonucleotide + Dimethylbenzimidazole <=> Nicotinate + N1-(5-Phospho-alpha-D-ribosyl)-5,6-dimethylbenzimidazole + H+ (R04148, EC 2.4.2.21). Catalysed by nicotinate-nucleotide--dimethylbenzimidazole phosphoribosyltransferase: J151_03368.
(7) N1-(5-Phospho-alpha-D-ribosyl)-5,6-dimethylbenzimidazole <=> alpha-Ribazole. N1-(5-Phospho-alpha-D-ribosyl)-5,6-dimethylbenzimidazole + H2O <=> alpha-Ribazole + Orthophosphate (R04594, EC 3.1.3.73). Catalysed by alpha-ribazole phosphatase: J151_03367.
(8) Adenosine-GDP-cobinamide + alpha-Ribazole <=> Cobamide coenzyme. Cobamide coenzyme + GMP <=> Adenosine-GDP-cobinamide + alpha-Ribazole (R05223, EC 2.7.8.26). Catalysed by adenosylcobinamide-GDP ribazoletransferase: J151_03366.

Riboflavin biosynthesis, plants and bacteria, GTP => riboflavin/FMN/FAD (module M00125, complete in this genome):
(1) GTP <=> 2,5-Diamino-6-(5-phospho-D-ribosylamino)pyrimidin-4(3H)-one. GTP + 4 H2O <=> Formate + 2,5-Diamino-6-(5-phospho-D-ribosylamino)pyrimidin-4(3H)-one + 2 Orthophosphate (R00425, EC 3.5.4.25). Catalysed by GTP cyclohydrolase II: J151_03970; 3,4-dihydroxy 2-butanone 4-phosphate synthase / GTP cyclohydrolase II: J151_00873.
(2) 2,5-Diamino-6-(5-phospho-D-ribosylamino)pyrimidin-4(3H)-one <=> 5-Amino-6-(5'-phosphoribosylamino)uracil. 2,5-Diamino-6-(5-phospho-D-ribosylamino)pyrimidin-4(3H)-one + H2O <=> 5-Amino-6-(5'-phosphoribosylamino)uracil + Ammonia (R03459, EC 3.5.4.26). Catalysed by diaminohydroxyphosphoribosylaminopyrimidine deaminase / 5-amino-6-(5-phosphoribosylamino)uracil reductase: J151_00869.
(3) 5-Amino-6-(5'-phosphoribosylamino)uracil <=> 5-Amino-6-(5'-phospho-D-ribitylamino)uracil. 5-Amino-6-(5'-phospho-D-ribitylamino)uracil + NADP+ <=> 5-Amino-6-(5'-phosphoribosylamino)uracil + NADPH + H+ (R03458, EC 1.1.1.193). Catalysed by diaminohydroxyphosphoribosylaminopyrimidine deaminase / 5-amino-6-(5-phosphoribosylamino)uracil reductase: J151_00869.
(4) 5-Amino-6-(5'-phospho-D-ribitylamino)uracil <=> 5-Amino-6-(1-D-ribitylamino)uracil. 5-Amino-6-(5'-phospho-D-ribitylamino)uracil + H2O <=> 5-Amino-6-(1-D-ribitylamino)uracil + Orthophosphate (R07280, EC 3.1.3.104). Catalysed by FMN hydrolase / 5-amino-6-(5-phospho-D-ribitylamino)uracil phosphatase: J151_04164.
(5) New starting compound: D-Ribulose 5-phosphate <=> L-3,4-Dihydroxybutan-2-one 4-phosphate. D-Ribulose 5-phosphate <=> L-3,4-Dihydroxybutan-2-one 4-phosphate + Formate (R07281, EC 4.1.99.12). Catalysed by 3,4-dihydroxy 2-butanone 4-phosphate synthase / GTP cyclohydrolase II: J151_00873.
(6) 5-Amino-6-(1-D-ribitylamino)uracil + L-3,4-Dihydroxybutan-2-one 4-phosphate <=> 6,7-Dimethyl-8-(D-ribityl)lumazine. 5-Amino-6-(1-D-ribitylamino)uracil + L-3,4-Dihydroxybutan-2-one 4-phosphate <=> 6,7-Dimethyl-8-(D-ribityl)lumazine + 2 H2O + Orthophosphate (R04457, EC 2.5.1.78). Catalysed by 6,7-dimethyl-8-ribityllumazine synthase: J151_00874.
(7) 6,7-Dimethyl-8-(D-ribityl)lumazine <=> Riboflavin. 2 6,7-Dimethyl-8-(D-ribityl)lumazine <=> Riboflavin + 5-Amino-6-(1-D-ribitylamino)uracil (R00066, EC 2.5.1.9). Catalysed by riboflavin synthase: J151_00872.
(8) Riboflavin <=> FMN. ATP + Riboflavin <=> ADP + FMN (R00549, EC 2.7.1.26). Catalysed by riboflavin kinase / FMN adenylyltransferase: J151_01395.
(9) FMN <=> FAD. ATP + FMN <=> Diphosphate + FAD (R00161, EC 2.7.7.2). Catalysed by riboflavin kinase / FMN adenylyltransferase: J151_01395.

Methionine salvage pathway (module M00034, complete in this genome):
(1) L-Methionine <=> S-Adenosyl-L-methionine. Orthophosphate + Diphosphate + S-Adenosyl-L-methionine <=> ATP + L-Methionine + H2O (R00177, EC 2.5.1.6). Catalysed by S-adenosylmethionine synthetase: J151_00939.
(2) S-Adenosyl-L-methionine <=> S-Adenosylmethioninamine. S-Adenosyl-L-methionine + H+ <=> S-Adenosylmethioninamine + CO2 (R00178, EC 4.1.1.50). Catalysed by S-adenosylmethionine decarboxylase: J151_00607.
(3) S-Adenosylmethioninamine <=> 5'-Methylthioadenosine. S-Adenosylmethioninamine + Putrescine <=> 5'-Methylthioadenosine + Spermidine (R01920, EC 2.5.1.16). Catalysed by spermidine synthase: J151_04103.
(4) 5'-Methylthioadenosine <=> 5-Methylthio-D-ribose. Reaction R01401. No gene is listed for this step.
(5) 5-Methylthio-D-ribose <=> S-Methyl-5-thio-D-ribose 1-phosphate. Reaction R04143. No gene is listed for this step.
Alternative to steps 4-5: 5'-Methylthioadenosine <=> S-Methyl-5-thio-D-ribose 1-phosphate. 5'-Methylthioadenosine + Orthophosphate <=> Adenine + S-Methyl-5-thio-D-ribose 1-phosphate (R01402, EC 2.4.2.28). Catalysed by purine-nucleoside/S-methyl-5'-thioadenosine phosphorylase / adenosine deaminase: J151_03401.
(6) S-Methyl-5-thio-D-ribose 1-phosphate <=> S-Methyl-5-thio-D-ribulose 1-phosphate (R04420, EC 5.3.1.23). Catalysed by methylthioribose-1-phosphate isomerase: J151_01784.
(7) S-Methyl-5-thio-D-ribulose 1-phosphate <=> 2,3-Diketo-5-methylthiopentyl-1-phosphate. S-Methyl-5-thio-D-ribulose 1-phosphate <=> 2,3-Diketo-5-methylthiopentyl-1-phosphate + H2O (R07392, EC 4.2.1.109). Catalysed by methylthioribulose-1-phosphate dehydratase: J151_01996.
(8) 2,3-Diketo-5-methylthiopentyl-1-phosphate <=> 2-Hydroxy-3-keto-5-methylthiopentenyl-1-phosphate. Reaction R07393. No gene is listed for this step.
(9) 2-Hydroxy-3-keto-5-methylthiopentenyl-1-phosphate <=> 1,2-Dihydroxy-5-(methylthio)pent-1-en-3-one. Reaction R07394. No gene is listed for this step.
Alternative to steps 8-9: 2,3-Diketo-5-methylthiopentyl-1-phosphate <=> 1,2-Dihydroxy-5-(methylthio)pent-1-en-3-one. 2,3-Diketo-5-methylthiopentyl-1-phosphate + H2O <=> 1,2-Dihydroxy-5-(methylthio)pent-1-en-3-one + Orthophosphate (R07395, EC 3.1.3.77). Catalysed by enolase-phosphatase E1: J151_01994.
(10) 1,2-Dihydroxy-5-(methylthio)pent-1-en-3-one <=> 4-Methylthio-2-oxobutanoic acid. 1,2-Dihydroxy-5-(methylthio)pent-1-en-3-one + Oxygen <=> 4-Methylthio-2-oxobutanoic acid + Formate (R07364, EC 1.13.11.54). Catalysed by 1,2-dihydroxy-3-keto-5-methylthiopentene dioxygenase: J151_01995.
(11) 4-Methylthio-2-oxobutanoic acid <=> L-Methionine. 4-Methylthio-2-oxobutanoic acid + L-Glutamate <=> L-Methionine + 2-Oxoglutarate (R07396, EC 2.6.1.57). Catalysed by aromatic-amino-acid transaminase: J151_00239.

Leucine degradation, leucine => acetoacetate + acetyl-CoA (module M00036, complete in this genome):
(1) L-Leucine <=> 4-Methyl-2-oxopentanoate. L-Leucine + 2-Oxoglutarate <=> 4-Methyl-2-oxopentanoate + L-Glutamate (R01090, EC 2.6.1.42). Catalysed by branched-chain amino acid aminotransferase: J151_01053.
(2) 4-Methyl-2-oxopentanoate + Enzyme N6-(lipoyl)lysine => [Dihydrolipoyllysine-residue (2-methylpropanoyl)transferase] S-(3-methylbutanoyl)dihydrolipoyllysine. 4-Methyl-2-oxopentanoate + Thiamin diphosphate <=> 3-Methyl-1-hydroxybutyl-ThPP + CO2 (R07601, EC 1.2.4.4). Catalysed by 2-oxoisovalerate dehydrogenase E1 component subunit alpha: J151_00570; 2-oxoisovalerate dehydrogenase E1 component subunit beta: J151_00569. Then: 3-Methyl-1-hydroxybutyl-ThPP + Enzyme N6-(lipoyl)lysine <=> [Dihydrolipoyllysine-residue (2-methylpropanoyl)transferase] S-(3-methylbutanoyl)dihydrolipoyllysine + Thiamin diphosphate (R07602, EC 1.2.4.4). Catalysed by 2-oxoisovalerate dehydrogenase E1 component subunit alpha: J151_00570; 2-oxoisovalerate dehydrogenase E1 component subunit beta: J151_00569.
(3) [Dihydrolipoyllysine-residue (2-methylpropanoyl)transferase] S-(3-methylbutanoyl)dihydrolipoyllysine <=> 3-Methylbutanoyl-CoA + Enzyme N6-(dihydrolipoyl)lysine. 3-Methylbutanoyl-CoA + Enzyme N6-(dihydrolipoyl)lysine <=> CoA + [Dihydrolipoyllysine-residue (2-methylpropanoyl)transferase] S-(3-methylbutanoyl)dihydrolipoyllysine (R04097, EC 2.3.1.168). Catalysed by 2-oxoisovalerate dehydrogenase E2 component (dihydrolipoyl transacylase): J151_00567.
(4) Enzyme N6-(dihydrolipoyl)lysine <=> Enzyme N6-(lipoyl)lysine. Enzyme N6-(dihydrolipoyl)lysine + NAD+ <=> Enzyme N6-(lipoyl)lysine + NADH + H+ (R07618, EC 1.8.1.4). Catalysed by dihydrolipoyl dehydrogenase: J151_01685, J151_03844.
(5) From the product of step 3: 3-Methylbutanoyl-CoA <=> 3-Methylcrotonyl-CoA. 3-Methylbutanoyl-CoA + FAD <=> 3-Methylcrotonyl-CoA + FADH2 (R04095, EC 1.3.8.4). Catalysed by isovaleryl-CoA dehydrogenase: J151_00384.
(6) 3-Methylcrotonyl-CoA <=> 3-Methylglutaconyl-CoA. ATP + 3-Methylcrotonyl-CoA + HCO3- <=> ADP + Orthophosphate + 3-Methylglutaconyl-CoA (R04138, EC 6.4.1.4). Catalysed by 3-methylcrotonyl-CoA carboxylase alpha subunit: J151_00382; 3-methylcrotonyl-CoA carboxylase beta subunit: J151_00383.
(7) 3-Methylglutaconyl-CoA <=> (S)-3-Hydroxy-3-methylglutaryl-CoA. (S)-3-Hydroxy-3-methylglutaryl-CoA <=> 3-Methylglutaconyl-CoA + H2O (R02085, EC 4.2.1.18). Catalysed by methylglutaconyl-CoA hydratase: J151_02009.
(8) (S)-3-Hydroxy-3-methylglutaryl-CoA <=> Acetoacetate. (S)-3-Hydroxy-3-methylglutaryl-CoA <=> Acetyl-CoA + Acetoacetate (R01360, EC 4.1.3.4). Catalysed by hydroxymethylglutaryl-CoA lyase: J151_02007.

Deoxyribonucleotide biosynthesis, ADP/GDP/CDP/UDP => dATP/dGTP/dCTP/dUTP (module M00053, complete in this genome):
(1) ADP <=> dADP. dADP + Thioredoxin disulfide + H2O <=> Thioredoxin + ADP (R02017, EC 1.17.4.1). Catalysed by ribonucleoside-diphosphate reductase alpha chain: J151_04253; ribonucleoside-diphosphate reductase beta chain: J151_04252.
(2) dADP <=> dATP. ATP + dADP <=> ADP + dATP (R01137, EC 2.7.4.6). Catalysed by nucleoside-diphosphate kinase: J151_02174.
(3) New starting compound: GDP <=> dGDP. dGDP + Thioredoxin disulfide + H2O <=> GDP + Thioredoxin (R02019, EC 1.17.4.1). Catalysed by ribonucleoside-diphosphate reductase alpha chain: J151_04253; ribonucleoside-diphosphate reductase beta chain: J151_04252.
(4) dGDP <=> dGTP. ATP + dGDP <=> ADP + dGTP (R01857, EC 2.7.4.6). Catalysed by nucleoside-diphosphate kinase: J151_02174.
(5) New starting compound: CDP <=> dCDP. dCDP + Thioredoxin disulfide + H2O <=> Thioredoxin + CDP (R02024, EC 1.17.4.1). Catalysed by ribonucleoside-diphosphate reductase alpha chain: J151_04253; ribonucleoside-diphosphate reductase beta chain: J151_04252.
(6) dCDP <=> dCTP. ATP + dCDP <=> ADP + dCTP (R02326, EC 2.7.4.6). Catalysed by nucleoside-diphosphate kinase: J151_02174.
(7) New starting compound: UDP <=> dUDP. dUDP + Thioredoxin disulfide + H2O <=> Thioredoxin + UDP (R02018, EC 1.17.4.1). Catalysed by ribonucleoside-diphosphate reductase alpha chain: J151_04253; ribonucleoside-diphosphate reductase beta chain: J151_04252.
(8) dUDP <=> dUTP. ATP + dUDP <=> ADP + dUTP (R02331, EC 2.7.4.6). Catalysed by nucleoside-diphosphate kinase: J151_02174.

Citrate cycle, first carbon oxidation, oxaloacetate => 2-oxoglutarate (module M00010, complete in this genome):
(1) Oxaloacetate + Acetyl-CoA <=> Citrate. Citrate + CoA <=> Acetyl-CoA + H2O + Oxaloacetate (R00351, EC 2.3.3.1, 2.3.3.5). Catalysed by citrate synthase: J151_03573; 2-methylcitrate synthase: J151_01272.
(2) Citrate <=> Isocitrate. Citrate <=> cis-Aconitate + H2O (R01325, EC 4.2.1.3). Catalysed by aconitate hydratase: J151_02038; aconitate hydratase 2 / 2-methylisocitrate dehydratase: J151_02041. Then: Isocitrate <=> cis-Aconitate + H2O (R01900, EC 4.2.1.3). Catalysed by aconitate hydratase: J151_02038; aconitate hydratase 2 / 2-methylisocitrate dehydratase: J151_02041. Alternatively: Citrate <=> Isocitrate (R01324, EC 4.2.1.3). Catalysed by aconitate hydratase: J151_02038; aconitate hydratase 2 / 2-methylisocitrate dehydratase: J151_02041.
(3) Isocitrate <=> 2-Oxoglutarate. Isocitrate + NADP+ <=> Oxalosuccinate + NADPH + H+ (R01899, EC 1.1.1.42). Catalysed by isocitrate dehydrogenase: J151_04013. Then: Oxalosuccinate <=> 2-Oxoglutarate + CO2 (R00268, EC 1.1.1.42). Catalysed by isocitrate dehydrogenase: J151_04013. Alternatively: Isocitrate + NADP+ <=> 2-Oxoglutarate + CO2 + NADPH + H+ (R00267, EC 1.1.1.42). Catalysed by isocitrate dehydrogenase: J151_04013. Alternatively: Isocitrate + NAD+ <=> 2-Oxoglutarate + CO2 + NADH + H+ (R00709, EC 1.1.1.41). Catalysed by isocitrate dehydrogenase (NAD+): J151_01173.

Siroheme biosynthesis, glutamyl-tRNA => siroheme (module M00846, complete in this genome):
(1) L-Glutamyl-tRNA(Glu) <=> (S)-4-Amino-5-oxopentanoate. Reaction R04109 (J151_01071), as in step 2 of module M00121.
(2) (S)-4-Amino-5-oxopentanoate <=> 5-Aminolevulinate. Reaction R02272 (J151_03604, J151_04423), as in step 3 of module M00121.
(3) 5-Aminolevulinate <=> Porphobilinogen. Reaction R00036 (J151_04218), as in step 4 of module M00121.
(4) Porphobilinogen <=> Hydroxymethylbilane. Reaction R00084 (J151_00744), as in step 5 of module M00121.
(5) Hydroxymethylbilane <=> Uroporphyrinogen III. Reaction R03165 (J151_00333), as in step 6 of module M00121.
(6) Uroporphyrinogen III <=> Precorrin 2. 2 S-Adenosyl-L-methionine + Uroporphyrinogen III <=> 2 S-Adenosyl-L-homocysteine + Precorrin 2 (R03194, EC 2.1.1.107). Catalysed by uroporphyrin-III C-methyltransferase / precorrin-2 dehydrogenase / sirohydrochlorin ferrochelatase: J151_03524; uroporphyrin-III C-methyltransferase: J151_02316; uroporphyrin-III C-methyltransferase: J151_00332.
(7) Precorrin 2 <=> Sirohydrochlorin. Precorrin 2 + NAD+ <=> Sirohydrochlorin + NADH + H+ (R03947, EC 1.3.1.76). Catalysed by uroporphyrin-III C-methyltransferase / precorrin-2 dehydrogenase / sirohydrochlorin ferrochelatase: J151_03524; precorrin-2 dehydrogenase: J151_02318.
(8) Sirohydrochlorin <=> Siroheme. Siroheme + 2 H+ <=> Fe2+ + Sirohydrochlorin (R02864, EC 4.99.1.4). Catalysed by uroporphyrin-III C-methyltransferase / precorrin-2 dehydrogenase / sirohydrochlorin ferrochelatase: J151_03524.

Arginine biosynthesis, glutamate => acetylcitrulline => arginine (module M00845, complete in this genome):
(1) L-Glutamate <=> N-Acetyl-L-glutamate. Acetyl-CoA + L-Glutamate <=> CoA + N-Acetyl-L-glutamate (R00259, EC 2.3.1.1). Catalysed by bifunctional N-acetylglutamate synthase/kinase: J151_02521.
(2) N-Acetyl-L-glutamate <=> N-Acetyl-L-glutamate 5-phosphate. ATP + N-Acetyl-L-glutamate <=> ADP + N-Acetyl-L-glutamate 5-phosphate (R02649, EC 2.7.2.8). Catalysed by bifunctional N-acetylglutamate synthase/kinase: J151_02521.
(3) N-Acetyl-L-glutamate 5-phosphate <=> N-Acetyl-L-glutamate 5-semialdehyde. N-Acetyl-L-glutamate 5-semialdehyde + Orthophosphate + NADP+ <=> N-Acetyl-L-glutamate 5-phosphate + NADPH + H+ (R03443, EC 1.2.1.38). Catalysed by N-acetyl-gamma-glutamyl-phosphate reductase: J151_02519.
(4) N-Acetyl-L-glutamate 5-semialdehyde <=> N-Acetylornithine. N-Acetylornithine + 2-Oxoglutarate <=> N-Acetyl-L-glutamate 5-semialdehyde + L-Glutamate (R02283, EC 2.6.1.11). Catalysed by acetylornithine/N-succinyldiaminopimelate aminotransferase: J151_03613.
(5) N-Acetylornithine + Carbamoyl phosphate <=> N-Acetyl-L-citrulline. Carbamoyl phosphate + N-Acetylornithine <=> Orthophosphate + N-Acetyl-L-citrulline (R07245, EC 2.1.3.9). Catalysed by N-acetylornithine carbamoyltransferase: J151_02525.
(6) N-Acetyl-L-citrulline <=> L-Citrulline. N-Acetyl-L-citrulline + H2O <=> Acetate + L-Citrulline (R09107, EC 3.5.1.16). Catalysed by acetylornithine deacetylase: J151_02522.
(7) L-Citrulline + L-Aspartate <=> N-(L-Arginino)succinate. ATP + L-Citrulline + L-Aspartate <=> AMP + Diphosphate + N-(L-Arginino)succinate (R01954, EC 6.3.4.5). Catalysed by argininosuccinate synthase: J151_02524.
(8) N-(L-Arginino)succinate <=> L-Arginine + Fumarate. N-(L-Arginino)succinate <=> Fumarate + L-Arginine (R01086, EC 4.3.2.1). Catalysed by argininosuccinate lyase: J151_02518.

PreQ1 biosynthesis, GTP => 7-Aminomethyl-7-deazaguanine (module M00988, complete in this genome):
(1) GTP <=> Formamidopyrimidine nucleoside triphosphate. Reaction R00428 (J151_04485, J151_01936), as in step 1 of module M00126.
(2) Formamidopyrimidine nucleoside triphosphate <=> 2,5-Diaminopyrimidine nucleoside triphosphate. Reaction R05046 (J151_04485, J151_01936), as in step 2 of module M00126.
(3) 2,5-Diaminopyrimidine nucleoside triphosphate <=> 2,5-Diamino-6-(5'-triphosphoryl-3',4'-trihydroxy-2'-oxopentyl)-amino-4-oxopyrimidine. Reaction R05048 (J151_04485, J151_01936), as in step 3 of module M00126.
(4) 2,5-Diamino-6-(5'-triphosphoryl-3',4'-trihydroxy-2'-oxopentyl)-amino-4-oxopyrimidine <=> 7,8-Dihydroneopterin 3'-triphosphate. Reaction R04639 (J151_04485, J151_01936), as in step 4 of module M00126.
(5) 7,8-Dihydroneopterin 3'-triphosphate <=> 6-Carboxy-5,6,7,8-tetrahydropterin. 7,8-Dihydroneopterin 3'-triphosphate + H2O <=> 6-Carboxy-5,6,7,8-tetrahydropterin + Acetaldehyde + Triphosphate (R09959, EC 4.1.2.50). Catalysed by 6-pyruvoyltetrahydropterin/6-carboxytetrahydropterin synthase: J151_03800.
(6) 6-Carboxy-5,6,7,8-tetrahydropterin <=> 7-Carboxy-7-carbaguanine. 6-Carboxy-5,6,7,8-tetrahydropterin <=> 7-Carboxy-7-carbaguanine + Ammonia (R10002, EC 4.3.99.3). Catalysed by 7-carboxy-7-deazaguanine synthase: J151_03320.
(7) 7-Carboxy-7-carbaguanine <=> 7-Cyano-7-carbaguanine. 2 ATP + Ammonia + 7-Carboxy-7-carbaguanine <=> 2 AMP + 2 Diphosphate + 7-Cyano-7-carbaguanine (R09978, EC 6.3.4.20). Catalysed by 7-cyano-7-deazaguanine synthase: J151_03318.
(8) 7-Cyano-7-carbaguanine <=> 7-Aminomethyl-7-carbaguanine. 7-Aminomethyl-7-carbaguanine + 2 NADP+ <=> 7-Cyano-7-carbaguanine + 2 NADPH + 2 H+ (R07605, EC 1.7.1.13). Catalysed by 7-cyano-7-deazaguanine reductase: J151_04025.

Shikimate pathway, phosphoenolpyruvate + erythrose-4P => chorismate (module M00022, complete in this genome):
(1) Phosphoenolpyruvate + D-Erythrose 4-phosphate <=> 2-Dehydro-3-deoxy-D-arabino-heptonate 7-phosphate. Phosphoenolpyruvate + D-Erythrose 4-phosphate + H2O <=> 2-Dehydro-3-deoxy-D-arabino-heptonate 7-phosphate + Orthophosphate (R01826, EC 2.5.1.54). Catalysed by 3-deoxy-7-phosphoheptulonate synthase: J151_00667, J151_01127.
(2) 2-Dehydro-3-deoxy-D-arabino-heptonate 7-phosphate <=> 3-Dehydroquinate. 2-Dehydro-3-deoxy-D-arabino-heptonate 7-phosphate <=> 3-Dehydroquinate + Orthophosphate (R03083, EC 4.2.3.4). Catalysed by 3-dehydroquinate synthase: J151_03197.
(3) 3-Dehydroquinate <=> 3-Dehydroshikimate. 3-Dehydroquinate <=> 3-Dehydroshikimate + H2O (R03084, EC 4.2.1.10). Catalysed by 3-dehydroquinate dehydratase I: J151_04383; 3-dehydroquinate dehydratase II: J151_00654.
(4) 3-Dehydroshikimate <=> Shikimate. Shikimate + NADP+ <=> 3-Dehydroshikimate + NADPH + H+ (R02413, EC 1.1.1.25). Catalysed by shikimate dehydrogenase: J151_04212.
(5) Shikimate <=> Shikimate 3-phosphate. ATP + Shikimate <=> ADP + Shikimate 3-phosphate (R02412, EC 2.7.1.71). Catalysed by shikimate kinase: J151_03196.
(6) Shikimate 3-phosphate <=> 5-O-(1-Carboxyvinyl)-3-phosphoshikimate. Phosphoenolpyruvate + Shikimate 3-phosphate <=> Orthophosphate + 5-O-(1-Carboxyvinyl)-3-phosphoshikimate (R03460, EC 2.5.1.19). Catalysed by 3-phosphoshikimate 1-carboxyvinyltransferase: J151_01803.
(7) 5-O-(1-Carboxyvinyl)-3-phosphoshikimate <=> Chorismate. 5-O-(1-Carboxyvinyl)-3-phosphoshikimate <=> Chorismate + Orthophosphate (R01714, EC 4.2.3.5). Catalysed by chorismate synthase: J151_02907.

UDP-MurNAc biosynthesis, Fru-6P => UDP-MurNAc (module M00995, complete in this genome):
(1) D-Fructose 6-phosphate <=> D-Glucosamine 6-phosphate. L-Glutamine + D-Fructose 6-phosphate <=> L-Glutamate + D-Glucosamine 6-phosphate (R00768, EC 2.6.1.16). Catalysed by glutamine---fructose-6-phosphate transaminase (isomerizing): J151_00836, J151_03823.
(2) D-Glucosamine 6-phosphate <=> alpha-D-Glucosamine 1-phosphate. alpha-D-Glucosamine 1-phosphate <=> D-Glucosamine 6-phosphate (R02060, EC 5.4.2.10). Catalysed by phosphoglucosamine mutase: J151_02894.
(3) alpha-D-Glucosamine 1-phosphate <=> N-Acetyl-alpha-D-glucosamine 1-phosphate. Acetyl-CoA + alpha-D-Glucosamine 1-phosphate <=> CoA + N-Acetyl-alpha-D-glucosamine 1-phosphate (R05332, EC 2.3.1.157). Catalysed by bifunctional UDP-N-acetylglucosamine pyrophosphorylase / glucosamine-1-phosphate N-acetyltransferase: J151_03830.
